One subsystem of Path2Models BMID000000140330, a genome-scale metabolic model of Nostoc sp. (strain PCC 7120 / UTEX 2576): 2 reactions and 2 genes.
The model assigns no subsystems; reactions are grouped by the KEGG pathway of their KEGG reaction, so a group may be only a fragment of its pathway. Arrows are two-way because the pipeline did not curate directions.

1. D-alanine:D-alanine ligase (ADP-forming), EC 6.3.2.4
   H(+) + D-alanyl-D-alanine + ADP + phosphate <=> 2 D-alanine zwitterion + ATP  (intracellular)
   Genes: all0980

2. alanine racemase, EC 5.1.1.1
   D-alanine zwitterion <=> L-alanine zwitterion  (intracellular)
   Genes: alr2458

Subsystem: D-Alanine metabolism